Path2Models BMID000000141252: Taurine and hypotaurine metabolism
Organism: Clostridium novyi (strain NT)
3 reactions and 8 genes.
The model assigns no subsystems; reactions are grouped by the KEGG pathway of their KEGG reaction, so a group may be only a fragment of its pathway. Arrows are two-way because the pipeline did not curate directions.

- CoA + acetyl phosphate(2-) <-> acetyl-CoA(4-) + phosphate in the intracellular. acetyl-CoA:phosphate acetyltransferase (EC 2.3.1.8), encoded by pta [NT01CX_2225] or MetaCyc_GH98_1357_MONOMER.
- acetyl phosphate(2-) + ADP <-> acetate + ATP in the intracellular. ATP:acetate phosphotransferase (EC 2.7.2.1, 2.7.2.15), encoded by NT01CX_RS06650 [NT01CX_2224] or MetaCyc_GH98_1356_MONOMER.
- H2O + NAD(+) + L-glutamate <-> H(+) + NADH(2-) + NH4(+) + 2-oxoglutarate in the intracellular. L-glutamate:NAD+ oxidoreductase (deaminating) (EC 1.4.1.2, 1.4.1.3, 1.4.1.4), encoded by gdhA [NT01CX_0097] or NT01CX_RS09070 [NT01CX_0284] or gltA [NT01CX_0466] or MetaCyc_GH98_1665_MONOMER.

Genes: pta, MetaCyc_GH98_1357_MONOMER, NT01CX_RS06650, MetaCyc_GH98_1356_MONOMER, gdhA, NT01CX_RS09070, gltA, MetaCyc_GH98_1665_MONOMER